A KEGG organism pathway
Organism: Streptococcus constellatus subsp. pharyngis C818 (Prokaryotes > Bacteria > Bacilli > Streptococcus)
Genes are placed on KEGG's reference pathway by orthology. The organism may not use every step.

Reactions
  Dihydropteroate => Dihydrofolate. ATP + Dihydropteroate + L-Glutamate <=> ADP + Orthophosphate + Dihydrofolate (R02237, EC 6.3.2.12, 6.3.2.17). Catalysed by dihydrofolate synthase / folylpolyglutamate synthase: SCR2_1662, folC (SCR2_1790).
  Dihydrofolate <=> Tetrahydrofolate. Tetrahydrofolate + NAD+ <=> Dihydrofolate + NADH + H+ (R00936, EC 1.5.1.3). Catalysed by dihydrofolate reductase: folA (SCR2_0988).
  Dihydrofolate <=> Tetrahydrofolate. Tetrahydrofolate + NADP+ <=> Dihydrofolate + NADPH + H+ (R00939, EC 1.5.1.3). Catalysed by dihydrofolate reductase: folA.
  Dihydrofolate <=> Folate. Dihydrofolate + NAD+ <=> Folate + NADH + H+ (R02235, EC 1.5.1.3). Catalysed by dihydrofolate reductase: folA.
  Folate => Tetrahydrofolate. Tetrahydrofolate + 2 NAD+ <=> Folate + 2 NADH + 2 H+ (R00937, EC 1.5.1.3). Catalysed by dihydrofolate reductase: folA.
  Tetrahydrofolate <=> THF-L-glutamate. ATP + Tetrahydrofolate + L-Glutamate <=> ADP + Orthophosphate + THF-L-glutamate (R00942, EC 6.3.2.17). Catalysed by dihydrofolate synthase / folylpolyglutamate synthase: SCR2_1662, folC.
  Folate => Tetrahydrofolate. Tetrahydrofolate + 2 NADP+ <=> Folate + 2 NADPH + 2 H+ (R00940, EC 1.5.1.3). Catalysed by dihydrofolate reductase: folA.
  Dihydrofolate <=> Folate. Dihydrofolate + NADP+ <=> Folate + NADPH + H+ (R02236, EC 1.5.1.3). Catalysed by dihydrofolate reductase: folA.
  7,8-Dihydrobiopterin => Tetrahydrobiopterin. Tetrahydrobiopterin + NADP+ <=> 7,8-Dihydrobiopterin + NADPH + H+ (R11765, EC 1.5.1.3). Catalysed by dihydrofolate reductase: folA.
  THF-polyglutamate <=> THF-polyglutamate. ATP + THF-polyglutamate(n) + L-Glutamate <=> ADP + Orthophosphate + THF-polyglutamate(n+1) (R04241, EC 6.3.2.17). Catalysed by dihydrofolate synthase / folylpolyglutamate synthase: SCR2_1662, folC.

This pathway is Folate biosynthesis - Streptococcus constellatus subsp. pharyngis C818.
KEGG pathway scos00790
Class: Metabolism > Metabolism of cofactors and vitamins
